Streptomycin biosynthesis - Francisella tularensis subsp. tularensis NE061598
KEGG pathway ftr00521
Organism: Francisella tularensis subsp. tularensis NE061598 (Prokaryotes > Bacteria > other Gammaproteobacteria > Francisella)
The steps and any description are KEGG's general ones. This genome's genes are matched to them by orthology.
Class: Metabolism > Biosynthesis of other secondary metabolites

Streptomycin is an aminocyclitol-aminoglycoside antibiotic produced by Streptomyces griseus. Streptomycin consists of aminocyclitol (streptidine), 6-deoxyhexose (streptose), and N-methyl-L-glucosamine moieties, which are formed by independent biosynthetic pathways. All of the moieties are derived from D-glucose. The streptidine moiety is synthesized via myo-inositol, which is then oxidized at C-1 and transaminated to give scyllo-inosamine. After phosphorylation, the compound is transamidinated by arginine. The same procedure is repeated at the C-3 position. The streptose moiety is made from D-glucose via a dTDP-glucose pathway. The exact biosynthetic route for the N-methyl-L-glucosamine moiety is unknown, though the biosynthetic gene cluster have been proposed.

## dTDP-L-Rha biosynthesis, Glc-1P => dTDP-L-Rha (module M00793, partly present)
1. D-Glucose 1-phosphate => dTDP-glucose. dTTP + D-Glucose 1-phosphate <=> Diphosphate + dTDP-glucose (R02328, EC 2.7.7.24). Catalysed by glucose-1-phosphate thymidylyltransferase: NE061598_08110.
2. dTDP-glucose => dTDP-4-oxo-6-deoxy-D-glucose. dTDP-glucose <=> dTDP-4-oxo-6-deoxy-D-glucose + H2O (R06513, EC 4.2.1.46). Catalysed by dTDP-glucose 4,6-dehydratase: NE061598_08095.
3. dTDP-4-oxo-6-deoxy-D-glucose => dTDP-4-dehydro-beta-L-rhamnose. Reaction R06514. No gene is listed for this step.
4. dTDP-4-dehydro-beta-L-rhamnose => dTDP-L-rhamnose. Reaction R02777. No gene is listed for this step.

## Further reactions
- D-Glucose 1-phosphate <=> D-Glucose 6-phosphate (R08639, EC 5.4.2.2). Catalysed by phosphoglucomutase: NE061598_02305.
- 1D-myo-Inositol 3-phosphate => myo-Inositol. 1D-myo-Inositol 3-phosphate + H2O <=> myo-Inositol + Orthophosphate (R01187, EC 3.1.3.25). Catalysed by myo-inositol-1(or 4)-monophosphatase: NE061598_07670.
- D-Glucose => D-Glucose 6-phosphate. ATP + D-Glucose <=> ADP + D-Glucose 6-phosphate (R00299, EC 2.7.1.2). Catalysed by glucokinase: NE061598_09635; glucokinase: NE061598_05340.
